Organism: Homo sapiens
Category: Metabolite Pathway / Metabolic

Reactions:
1. NADH + Dihydroxyacetone phosphate + Hydrogen Ion => NAD + Glycerol 3-phosphate; enzyme: Glycerol-3-phosphate dehydrogenase [NAD(+)], cytoplasmic (GPD1)
2. Tetradecanoyl-CoA + Glycerol 3-phosphate => Coenzyme A + LPA(14:0/0:0); enzyme: Glycerol-3-phosphate acyltransferase 1, mitochondrial (GPAM)
3. Osbondoyl-CoA + LPA(14:0/0:0) => Coenzyme A + PA(14:0/22:5(4Z,7Z,10Z,13Z,16Z)); enzyme: 1-acyl-sn-glycerol-3-phosphate acyltransferase alpha (AGPAT1)
4. Water + PA(14:0/22:5(4Z,7Z,10Z,13Z,16Z)) => DG(14:0/22:5(4Z,7Z,10Z,13Z,16Z)/0:0) + Phosphate; enzyme: Phosphatidate phosphatase LPIN1 (LPIN1)
5. Clupanodonoyl-CoA + DG(14:0/22:5(4Z,7Z,10Z,13Z,16Z)/0:0) => Coenzyme A + TG(14:0/22:5(4Z,7Z,10Z,13Z,16Z)/22:5(7Z,10Z,13Z,16Z,19Z)); enzyme: Diacylglycerol O-acyltransferase 1 (DGAT1)

Linked pathways:
Glycolysis via Dihydroxyacetone phosphate

Proteins:
Glycerol-3-phosphate acyltransferase 1, mitochondrial (GPAM, Q9HCL2); Glycerol-3-phosphate dehydrogenase [NAD(+)], cytoplasmic (GPD1, P21695); 1-acyl-sn-glycerol-3-phosphate acyltransferase alpha (AGPAT1, Q99943); Diacylglycerol O-acyltransferase 1 (DGAT1, O75907); Phosphatidate phosphatase LPIN1 (LPIN1, Q14693)

Metabolites:
Clupanodonoyl-CoA; Coenzyme A; DG(14:0/22:5(4Z,7Z,10Z,13Z,16Z)/0:0); Dihydroxyacetone phosphate; Glycerol 3-phosphate; Hydrogen Ion; LPA(14:0/0:0); NAD; NADH; Osbondoyl-CoA; PA(14:0/22:5(4Z,7Z,10Z,13Z,16Z)); Phosphate; TG(14:0/22:5(4Z,7Z,10Z,13Z,16Z)/22:5(7Z,10Z,13Z,16Z,19Z)); Tetradecanoyl-CoA; Water

Description:
A triglyceride (TG, triacylglycerol, TAG, or triacylglyceride) is an ester derived from glycerol and three fatty acids. Triglycerides are the main constituents of body fat in humans and other animals, as well as vegetable fat. They are also present in the blood to enable the bidirectional transference of adipose fat and blood glucose from the liver, and are a major component of human skin oils. (Wikipedia) De novo biosynthesis of triglycerides is also known as the phosphatidic acid pathway, and it is mainly associated with the liver and adipose tissue. All membrane-localized enzymes are coloured dark green in the image. First, dihydroxyacetone phosphate (or glycerone phosphate) from glycolysis is used by the cytosolic enzyme glycerol-3-phosphate dehydrogenase [NAD(+)] to synthesize sn-glycerol 3-phosphate. Second, the mitochondrial outer membrane enzyme glycerol-3-phosphate acyltransferase esterifies an acyl-group to the sn-1 position of sn-glycerol 3-phosphate to form 1-acyl-sn-glycerol 3-phosphate (lysophosphatidic acid or LPA). The next three steps are localized to the endoplasmic reticulum membrane. The enzyme 1-acyl-sn-glycerol-3-phosphate acyltransferase converts LPA into phosphatidic acid (1,2-diacyl-sn-glycerol 3-phosphate) by esterifying an acyl-group to the sn-2 position of the glycerol backbone. Next, magnesium-dependent phosphatidate phosphatase catalyzes the conversion of phosphatidic acid into diacylglycerol. Last, the enzyme diacylglycerol O-acyltransferase synthesizes triacylglycerol from diacylglycerol and a fatty acyl-CoA.

References:
PMID 18238778, PMID 21873652, PMID 16214399, PMID 8944226, PMID 24549054, PMID 7772607, PMID 14702039, PMID 17974005

Pathway: De Novo Triacylglycerol Biosynthesis TG(14:0/22:5(4Z,7Z,10Z,13Z,16Z)/22:5(7Z,10Z,13Z,16Z,19Z)) (SMP0016759, PW017634)